Organism: Escherichia coli (strain 55989 / EAEC)
Category: Metabolite Pathway / Metabolic
Propagated by homology from SMP0631174

## Description
Phospholipids are membrane components in E. coli. The major phospholipids of E. coli are phosphatidylethanolamine, phosphatidylglycerol, and cardiolipin. All phospholipids contain sn-glycerol-3-phosphate esterified with fatty acids at the sn-1 and sn-2 positions. The reaction starts from a glycerone phosphate (dihydroxyacetone phosphate) produced in glycolysis. The glycerone phosphate is transformed into an sn-glycerol 3-phosphate (glycerol 3 phosphate) by NADPH-driven glycerol-3-phosphate dehydrogenase. sn-Glycerol 3-phosphate is transformed to a 1-acyl-sn-glycerol 3-phosphate (lysophosphatidic acid). This can be achieved by an sn-glycerol-3-phosphate acyltransferase that interacts either with a long-chain acyl-CoA or with an acyl-[acp]. The 1-acyl-sn-glycerol 3-phosphate is transformed into a 1,2-diacyl-sn-glycerol 3-phosphate (phosphatidic acid) through a 1-acylglycerol-3-phosphate O-acyltransferase. This compound is then converted into a CPD-diacylglycerol through a CTP phosphatidate cytididyltransferase. CPD-diacylglycerol can be transformed either into an L-1-phosphatidylserine or an L-1-phosphatidylglycerol-phosphate through a phosphatidylserine synthase or a phosphatidylglycerophosphate synthase, respectively. The L-1-phosphatidylserine transforms into L-1-phosphatidylethanolamine through a phosphatidylserine decarboxylase. On the other hand, L-1-phosphatidylglycerol-phosphate gets transformed into an L-1-phosphatidyl-glycerol through a phosphatidylglycerophosphatase. These 2 products combine to produce a cardiolipin and an ethanolamine. The L-1 phosphatidyl-glycerol can also interact with cardiolipin synthase resulting in a glycerol and a cardiolipin.

## References
PMID 19165319

Pathway: Cardiolipin Biosynthesis CL(15:0cyclo/14:0(3-OH)/15:0cyclo/14:0(3-OH)) (SMP0669774)